One subsystem of AGORA2 Streptococcus dysgalactiae subsp equisimilis AC 2713, a genome-scale metabolic model of Streptococcus dysgalactiae subsp equisimilis AC 2713, version 2.01: 3 reactions and 7 genes.

1. acetoin dehydrogenase complex, EC 2.3.1.190
   (R)-Acetoin + Coenzyme A + Nicotinamide adenine dinucleotide ⇌ Acetaldehyde + Acetyl-CoA + proton + Nicotinamide adenine dinucleotide - reduced  (cytosol)
   Genes: SDSE_RS16355 and SDSE_RS16360 and SDSE_RS16350 and SDSE_RS16340

2. butyrate---acetoacetate CoA-transferase, EC 2.8.3.9
   Acetoacetate + Butanoyl-CoA ⇌ Acetoacetyl-CoA + Butyrate  (cytosol)
   Genes: SDSE_RS18995 or SDSE_RS19000

3. succinate-semialdehyde dehydrogenase (NAD), reversible, EC 1.2.1.16, 1.2.1.24
   Water + Nicotinamide adenine dinucleotide + Succinic semialdehyde ⇌ 2 proton + Nicotinamide adenine dinucleotide - reduced + Succinate  (cytosol)
   Genes: SDSE_RS16130

Genes: SDSE_RS16355, SDSE_RS16360, SDSE_RS16350, SDSE_RS16340, SDSE_RS18995, SDSE_RS19000, SDSE_RS16130

Subsystem: Butanoate metabolism